Pathway: Pentose phosphate pathway - Mycoplasmoides gallisepticum NC06_2006.080-5-2P
KEGG pathway mgn00030
Organism: Mycoplasmoides gallisepticum NC06_2006.080-5-2P (Prokaryotes > Bacteria > Mycoplasmatota > Mycoplasmoides)
Derived from the reference map by orthology, which does not show that the pathway is active here.
Class: Metabolism > Carbohydrate metabolism

Pentose phosphate pathway (Pentose phosphate cycle) (module M00004, partly present)
1. beta-D-Glucose 6-phosphate => D-Glucono-1,5-lactone 6-phosphate. Reaction R02736 or R10907. No gene is listed for this step.
2. D-Glucono-1,5-lactone 6-phosphate => 6-Phospho-D-gluconate. Reaction R02035. No gene is listed for this step.
3. 6-Phospho-D-gluconate => D-Ribulose 5-phosphate. Reaction R01528 or R10221. No gene is listed for this step.
4. D-Ribulose 5-phosphate <=> D-Xylulose 5-phosphate (R01529, EC 5.1.3.1). Catalysed by ribulose-phosphate 3-epimerase: rpe (HFMG06NCA_4855).
5. From the product of step 3: D-Ribulose 5-phosphate <=> D-Ribose 5-phosphate. D-Ribose 5-phosphate <=> D-Ribulose 5-phosphate (R01056, EC 5.3.1.6). Catalysed by ribose 5-phosphate isomerase B: rpiB (HFMG06NCA_1048).
6. D-Ribose 5-phosphate + D-Xylulose 5-phosphate <=> Sedoheptulose 7-phosphate + D-Glyceraldehyde 3-phosphate. Sedoheptulose 7-phosphate + D-Glyceraldehyde 3-phosphate <=> D-Ribose 5-phosphate + D-Xylulose 5-phosphate (R01641, EC 2.2.1.1). Catalysed by transketolase: tktA_1 (HFMG06NCA_0201), tktA_2 (HFMG06NCA_4358).
7. Sedoheptulose 7-phosphate + D-Glyceraldehyde 3-phosphate <=> D-Erythrose 4-phosphate + D-Fructose 6-phosphate. Reaction R08575. No gene is listed for this step.
8. D-Erythrose 4-phosphate + D-Xylulose 5-phosphate <=> D-Fructose 6-phosphate + D-Glyceraldehyde 3-phosphate. D-Fructose 6-phosphate + D-Glyceraldehyde 3-phosphate <=> D-Erythrose 4-phosphate + D-Xylulose 5-phosphate (R01067, EC 2.2.1.1). Catalysed by transketolase: tktA_1, tktA_2.
9. D-Fructose 6-phosphate <=> alpha-D-Glucose 6-phosphate. alpha-D-Glucose 6-phosphate <=> D-Fructose 6-phosphate (R13199, EC 5.3.1.9). Catalysed by glucose-6-phosphate isomerase: pgi (HFMG06NCA_4861).
10. alpha-D-Glucose 6-phosphate <=> beta-D-Glucose 6-phosphate (R02739, EC 5.3.1.9). Catalysed by glucose-6-phosphate isomerase: pgi.

Formaldehyde assimilation, ribulose monophosphate pathway (module M00345, partly present)
1. D-Ribulose 5-phosphate + Formaldehyde <=> D-arabino-Hex-3-ulose 6-phosphate. Reaction R05338. No gene is listed for this step.
2. D-arabino-Hex-3-ulose 6-phosphate <=> D-Fructose 6-phosphate. Reaction R05339. No gene is listed for this step.
3. D-Fructose 6-phosphate => D-Fructose 1,6-bisphosphate. ATP + D-Fructose 6-phosphate <=> ADP + D-Fructose 1,6-bisphosphate (R00756, EC 2.7.1.11). Catalysed by 6-phosphofructokinase 1: pfkA (HFMG06NCA_3577).
4. D-Fructose 1,6-bisphosphate <=> D-Glyceraldehyde 3-phosphate. D-Fructose 1,6-bisphosphate <=> Glycerone phosphate + D-Glyceraldehyde 3-phosphate (R01068, EC 4.1.2.13). Catalysed by fructose-bisphosphate aldolase, class II: fba (HFMG06NCA_5011).

Further reactions
D-Ribose 5-phosphate <=> 5-Phospho-alpha-D-ribose 1-diphosphate. ATP + D-Ribose 5-phosphate <=> AMP + 5-Phospho-alpha-D-ribose 1-diphosphate (R01049, EC 2.7.6.1). Catalysed by ribose-phosphate pyrophosphokinase: prsA (HFMG06NCA_4380).
D-Glyceraldehyde 3-phosphate => 3-Phospho-D-glycerate. D-Glyceraldehyde 3-phosphate + NADP+ + H2O <=> 3-Phospho-D-glycerate + NADPH + H+ (R01058, EC 1.2.1.9). Catalysed by glyceraldehyde-3-phosphate dehydrogenase (NADP+): putA (HFMG06NCA_1015).
alpha-D-Glucose 6-phosphate <=> beta-D-Fructose 6-phosphate (R02740, EC 5.3.1.9). Catalysed by glucose-6-phosphate isomerase: pgi.
2-Deoxy-D-ribose 5-phosphate <=> D-Glyceraldehyde 3-phosphate. 2-Deoxy-D-ribose 5-phosphate <=> D-Glyceraldehyde 3-phosphate + Acetaldehyde (R01066, EC 4.1.2.4). Catalysed by deoxyribose-phosphate aldolase: deoC_2 (HFMG06NCA_4445).

Modules complete in this genome
PRPP biosynthesis, ribose-5P => PRPP (M00005)
